Pyrimidine synthesis in Escherichia coli H397
Subsystem of AGORA2 Escherichia coli H397, a genome-scale metabolic model of Escherichia coli H397, version 2.01. It holds 23 reactions and 22 genes.

1. Carbamoyl-Phosphate Synthase (Glutamine-Hydrolysing) (CBPS), EC 6.3.5.5
   2 ATP + L-glutamine + Water + Bicarbonate => 2 ADP + Carbamoyl phosphate + L-glutamate + 2 proton + hydrogenphosphate  (cytosol)
   Genes: 656398.3.2735_1.peg or 656398.3.2736_4.peg

2. aspartate carbamoyltransferase (ASPCT), EC 2.1.3.2
   L-aspartate + Carbamoyl phosphate => N-Carbamoyl-L-aspartate + proton + hydrogenphosphate  (cytosol)
   Genes: 656398.3.2980_5.peg

3. Dihydroorotase (DHORTS), EC 3.5.2.3
   (S)-dihydroorotate + Water <=> N-Carbamoyl-L-aspartate + proton  (cytosol)
   Genes: 656398.3.2264_6.peg

4. CTP Synthase (Glutamine) (CTPS2), EC 6.3.4.2
   ATP + L-glutamine + Water + UTP => ADP + CTP + L-glutamate + 2 proton + hydrogenphosphate  (cytosol)
   Genes: 656398.3.3552_19.peg

5. dihydoorotic acid dehydrogenase (quinone8) (DHORD2), EC 1.3.5.2
   (S)-dihydroorotate + Ubiquinone-8 => Orotate + Ubiquinol-8  (cytosol)
   Genes: 656398.3.2153_7.peg

6. Orotidine-5-phosphate pyrophosphate phosphoribosyltransferase (OROTPT), EC 2.4.2.10
   Orotate + 5-Phospho-alpha-D-ribose 1-diphosphate => Orotidine 5-phosphate + Diphosphate  (cytosol)
   Genes: 656398.3.4487_13.peg

7. Orotidine-5-Phosphate Decarboxylase (OMPDC), EC 4.1.1.23
   proton + Orotidine 5-phosphate => Carbon dioxide + UMP  (cytosol)
   Genes: 656398.3.1394_14.peg

8. dihydroorotic acid (menaquinone-8) (DHORD5), EC 1.3.5.2
   (S)-dihydroorotate + Menaquinone 8 => Menaquinol 8 + Orotate  (cytosol)
   Genes: 656398.3.2153_7.peg

9. Uridine Kinase (ATP:Uridine) (URIK1), EC 2.7.1.213, 2.7.1.48
   ATP + Uridine => ADP + proton + UMP  (cytosol)
   Genes: ESPG_RS21600 or WP_001295424.1 or (WP_000808350.1 or ESPG_RS07645)

10. cytidine kinase (dCTP:Cytidine) (URIK10), EC 2.7.1.48
   Cytidine + dCTP => CMP + dCDP + proton  (cytosol)
   Genes: ESPG_RS21600 or (WP_000808350.1 or ESPG_RS07645)

11. cytidine kinase (dUTP:Cytidine) (URIK11), EC 2.7.1.48
   Cytidine + dUTP => CMP + dUDP + proton  (cytosol)
   Genes: ESPG_RS21600 or (WP_000808350.1 or ESPG_RS07645)

12. cytidine kinase (dATP:Cytidine) (URIK12), EC 2.7.1.48
   Cytidine + dATP => CMP + dADP + proton  (cytosol)
   Genes: ESPG_RS21600 or (WP_000808350.1 or ESPG_RS07645)

13. cytidine kinase (dGTP:Cytidine) (URIK13), EC 2.7.1.48
   Cytidine + dGTP => CMP + dGDP + proton  (cytosol)
   Genes: ESPG_RS21600 or (ESPG_RS07645 or WP_000808350.1)

14. cytidine kinase (dTTP:Cytidine) (URIK14), EC 2.7.1.48
   Cytidine + dTTP => CMP + dTDP + proton  (cytosol)
   Genes: ESPG_RS21600 or (ESPG_RS07645 or WP_000808350.1)

15. uridine kinase (GTP:Uridine) (URIK2), EC 2.7.1.48
   GTP + Uridine => GDP + proton + UMP  (cytosol)
   Genes: ESPG_RS21600 or WP_001295424.1 or (WP_000808350.1 or ESPG_RS07645)

16. uridine kinase (ITP:Uridine) (URIK3), EC 2.7.1.48
   ITP(3-) + Uridine => proton + IDP(3-) + UMP  (cytosol)
   Genes: ESPG_RS21600 or WP_001295424.1 or (ESPG_RS07645 or WP_000808350.1)

17. uridine kinase (UTP:Uridine) (URIK4), EC 2.7.1.48
   Uridine + UTP => proton + UDP + UMP  (cytosol)
   Genes: ESPG_RS21600 or (WP_000808350.1 or ESPG_RS07645)

18. uridine kinase (dCTP:Uridine) (URIK5), EC 2.7.1.48
   dCTP + Uridine => dCDP + proton + UMP  (cytosol)
   Genes: ESPG_RS21600 or (ESPG_RS07645 or WP_000808350.1)

19. uridine kinase (dUTP:Uridine) (URIK6), EC 2.7.1.48
   dUTP + Uridine => dUDP + proton + UMP  (cytosol)
   Genes: ESPG_RS21600 or (WP_000808350.1 or ESPG_RS07645)

20. uridine kinase (dATP:Uridine) (URIK7), EC 2.7.1.48
   dATP + Uridine => dADP + proton + UMP  (cytosol)
   Genes: ESPG_RS21600 or (ESPG_RS07645 or WP_000808350.1)

21. uridine kinase (dGTP:Uridine) (URIK8), EC 2.7.1.48
   dGTP + Uridine => dGDP + proton + UMP  (cytosol)
   Genes: ESPG_RS21600 or (ESPG_RS07645 or WP_000808350.1)

22. uridine kinase (dTTP:Uridine) (URIK9), EC 2.7.1.48
   dTTP + Uridine => dTDP + proton + UMP  (cytosol)
   Genes: ESPG_RS21600 or (ESPG_RS07645 or WP_000808350.1)

23. yUMP synthetase (YUMPS), EC 4.2.1.70
   alpha-D-Ribose 5-phosphate + uracil <=> Water + Pseudouridine 5-phosphate  (cytosol)
   Genes: (ESPG_RS05680 and ESPG_RS23115) or ((WP_000079096.1 or ESPG_RS08785) and ESPG_RS13455 and ESPG_RS17830 and ESPG_RS22465 and (WP_000846343.1 or ESPG_RS13700) and ESPG_RS11690)

Genes: 656398.3.2980_5.peg, 656398.3.2735_1.peg, 656398.3.2736_4.peg, 656398.3.3552_19.peg, 656398.3.2153_7.peg, 656398.3.2264_6.peg, 656398.3.1394_14.peg, 656398.3.4487_13.peg, ESPG_RS21600, WP_001295424.1, WP_000808350.1, ESPG_RS07645, ESPG_RS05680, ESPG_RS23115, WP_000079096.1, ESPG_RS08785, ESPG_RS13455, ESPG_RS17830, ESPG_RS22465, WP_000846343.1, ESPG_RS13700, ESPG_RS11690